A KEGG organism pathway
Organism: Limnohabitans sp. MORI2 (Prokaryotes > Bacteria > Betaproteobacteria > Limnohabitans)
Projected from a reference pathway through KEGG orthologs, so not all of it need apply to this organism.
Only part of this genome's gene assignments is listed here.

## Reaction sequence 1 (genes listed for only part of it)
Step 1: UDP-N-acetyl-alpha-D-glucosamine => UDP-3-O-(3-hydroxytetradecanoyl)-N-acetylglucosamine. (3R)-3-Hydroxytetradecanoyl-[acyl-carrier protein] + UDP-N-acetyl-alpha-D-glucosamine <=> Acyl-carrier protein + UDP-3-O-(3-hydroxytetradecanoyl)-N-acetylglucosamine (R04567, EC 2.3.1.129). Catalysed by UDP-N-acetylglucosamine acyltransferase: lpxA (LMORI2_14600).
Step 2: UDP-3-O-(3-hydroxytetradecanoyl)-N-acetylglucosamine => UDP-3-O-(3-hydroxytetradecanoyl)-D-glucosamine. UDP-3-O-(3-hydroxytetradecanoyl)-N-acetylglucosamine + H2O <=> UDP-3-O-(3-hydroxytetradecanoyl)-D-glucosamine + Acetate (R04587, EC 3.5.1.108). Catalysed by UDP-3-O-[3-hydroxymyristoyl] N-acetylglucosamine deacetylase: lpxC (LMORI2_04420).
Step 3: UDP-3-O-(3-hydroxytetradecanoyl)-D-glucosamine => UDP-2,3-bis(3-hydroxytetradecanoyl)glucosamine. UDP-3-O-(3-hydroxytetradecanoyl)-D-glucosamine + (3R)-3-Hydroxytetradecanoyl-[acyl-carrier protein] <=> UDP-2,3-bis(3-hydroxytetradecanoyl)glucosamine + Acyl-carrier protein (R04550, EC 2.3.1.191). Catalysed by UDP-3-O-[3-hydroxymyristoyl] glucosamine N-acyltransferase: lpxD (LMORI2_14620).
Step 4: UDP-2,3-bis(3-hydroxytetradecanoyl)glucosamine => Lipid X. UDP-2,3-bis(3-hydroxytetradecanoyl)glucosamine + H2O <=> UMP + Lipid X (R04549, EC 3.6.1.54). Catalysed by UDP-2,3-diacylglucosamine hydrolase: lpxH (LMORI2_08980).
Step 5: UDP-2,3-bis(3-hydroxytetradecanoyl)glucosamine + Lipid X => Lipid A disaccharide. UDP-2,3-bis(3-hydroxytetradecanoyl)glucosamine + Lipid X <=> UDP + Lipid A disaccharide (R04606, EC 2.4.1.182). Catalysed by lipid-A-disaccharide synthase: lpxB (LMORI2_14590).
Step 6: Lipid A disaccharide => 2,3,2'3'-Tetrakis(3-hydroxytetradecanoyl)-D-glucosaminyl-1,6-beta-D-glucosamine 1,4'-bisphosphate. ATP + Lipid A disaccharide <=> ADP + 2,3,2'3'-Tetrakis(3-hydroxytetradecanoyl)-D-glucosaminyl-1,6-beta-D-glucosamine 1,4'-bisphosphate (R04657, EC 2.7.1.130). Catalysed by tetraacyldisaccharide 4'-kinase: lpxK (LMORI2_11870).
Step 7: 2,3,2'3'-Tetrakis(3-hydroxytetradecanoyl)-D-glucosaminyl-1,6-beta-D-glucosamine 1,4'-bisphosphate => 3-Deoxy-D-manno-octulosonyl-lipid IV(A). 2,3,2'3'-Tetrakis(3-hydroxytetradecanoyl)-D-glucosaminyl-1,6-beta-D-glucosamine 1,4'-bisphosphate + CMP-3-deoxy-D-manno-octulosonate <=> 3-Deoxy-D-manno-octulosonyl-lipid IV(A) + CMP (R04658, EC 2.4.99.12). Catalysed by 3-deoxy-D-manno-octulosonic-acid transferase: kdtA (LMORI2_17510).
Step 8: 3-Deoxy-D-manno-octulosonyl-lipid IV(A) => KDO2-lipid IVA. 3-Deoxy-D-manno-octulosonyl-lipid IV(A) + CMP-3-deoxy-D-manno-octulosonate <=> KDO2-lipid IVA + CMP (R05074, EC 2.4.99.13). Catalysed by 3-deoxy-D-manno-octulosonic-acid transferase: kdtA.
Step 9: KDO2-lipid IVA => Lauroyl-KDO2-lipid IV(A). Dodecanoyl-[acyl-carrier protein] + KDO2-lipid IVA <=> Lauroyl-KDO2-lipid IV(A) + Acyl-carrier protein (R05146, EC 2.3.1.241). Catalysed by Kdo2-lipid IVA lauroyltransferase/acyltransferase: LMORI2_21990, LMORI2_22000.
Step 10: Lauroyl-KDO2-lipid IV(A) => KDO2-lipid A. Reaction R05075.

## Further reactions
- Octadecanoyl-[acyl-carrier protein] + H. pylori KDO2-lipid IVA <=> Stearoyl-KDO2-lipid IVA + Acyl-carrier protein (R12193, EC 2.3.1.-). Catalysed by Kdo2-lipid IVA lauroyltransferase/acyltransferase: LMORI2_21990, LMORI2_22000.
- 3-Deoxy-D-manno-octulosonyl-lipid IV(A) + CMP-3-deoxy-D-manno-octulosonate <=> Di[3-deoxy-D-manno-octulosonyl]-lipid IV(A) + CMP (R06285, EC 2.4.99.13). Catalysed by 3-deoxy-D-manno-octulosonic-acid transferase: kdtA.

## Other genes on the map
- waaF (LMORI2_00710): lipopolysaccharide heptosyltransferase II [K02843; EC 2.4.99.24]

This pathway is Lipopolysaccharide biosynthesis - Limnohabitans sp. MORI2.
KEGG pathway limm00540
Class: Metabolism > Glycan biosynthesis and metabolism

Lipopolysaccharide (LPS) is the major component of the outer membrane of Gram-negative bacteria consisting of three domains: a hydrophobic anchor called lipid A, a non-repeating core oligosaccharide (OS) and a repetitive glycan polymer called O-antigen or O-polysaccharide (O-PS). The enzymes for the biosynthesis of lipid A are well conserved among Gram-negative bacterial species. The core OS connecting lipid A with O-antigen is divided into inner and outer parts. Five core types, K-12 and R1-R4, are identified in Escherichia coli, with the common inner part composed of Kdo (ketodeoxyoctulosonic acid) and Hep (heptose) residues and the outer part made of various sugar residues. O-antigen is the most variable part used for serotyping of pathogenic Escherichia coli, where about 170 types are known. All three domains are involved in toxicity, pathogenicity, antimicrobial resistance and other activities.
